Roseibacterium-elongatum (paromita98/RECONSTRUCTION-OF-GENOME-SCALE-METABOLIC-MODEL): palmitoleate biosynthesis II (plants and bacteria)
Organism: Roseicyclus elongatus
6 reactions and 2 genes.

reaction | equation | compartment | EC | gene rule | PMID
rxn06556_c0: Dodecanoyl-[acyl-carrier-protein] hydrolase | H2O + Dodecanoyl-ACP → H+ + ACP + ddca | cytosol | 3.1.2.21 | NZ_CP004372_1_597142_594761 or NZ_CP004372_1_613768_611693 | -
rxn08433_c0: fatty-acyl-ACP hydrolase | H2O + Decanoyl-ACP → H+ + ACP + Decanoate | cytosol | 3.1.2.14 | - | -
rxn08434_c0: fatty-acyl-ACP hydrolase | H2O + Myristoyl-ACP → H+ + ACP + Myristic acid | cytosol | 3.1.2.14 | - | -
rxn08438_c0: fatty-acyl-ACP hydrolase | H2O + Octanoyl-ACP → H+ + ACP + octanoate | cytosol | 3.1.2.14 | - | -
rxn09456_c0: fatty-acyl-ACP hydrolase | H2O + Octadecanoyl-ACP → H+ + ACP + ocdca | cytosol | 3.1.2.14 | - | -
rxn34724_c0: RXN-9548 | H2O + Stearoyl-[acyl-carrier protein] → H+ + ACP + ocdca | cytosol | 3.1.2.14 | - | -

Genes: NZ_CP004372_1_597142_594761, NZ_CP004372_1_613768_611693